# Porphyrin metabolism - Fusobacterium animalis 4_8
KEGG pathway fus00860
Organism: Fusobacterium animalis 4_8 (Prokaryotes > Bacteria > Fusobacteriota > Fusobacterium)
The steps and any description are KEGG's general ones. This genome's genes are matched to them by orthology.
Only part of this genome's gene assignments is listed here.
Class: Metabolism > Metabolism of cofactors and vitamins

## Reactions
* Uroporphyrinogen III => Precorrin 2. 2 S-Adenosyl-L-methionine + Uroporphyrinogen III <=> 2 S-Adenosyl-L-homocysteine + Precorrin 2 (R03194, EC 2.1.1.107). Catalysed by uroporphyrinogen III methyltransferase / synthase: HMPREF0409_00496.
* Cobalt-precorrin 5A => Cobalt-precorrin 5B. Cobalt-precorrin 5A + H2O <=> Cobalt-precorrin 5B + Acetaldehyde (R07772, EC 3.7.1.12). Catalysed by cobalt-precorrin 5A hydrolase: HMPREF0409_00671.
* Cobyrinate => Cob(II)yrinate a,c diamide. Cobyrinate + 2 L-Glutamine + 2 ATP + 2 H2O <=> Cob(II)yrinate a,c diamide + 2 L-Glutamate + 2 ADP + 2 Orthophosphate (R05815, EC 6.3.5.11). Catalysed by cobyrinic acid a,c-diamide synthase: HMPREF0409_00695.
* Hydrogenobyrinate => Hydrogenobyrinate a,c diamide. Hydrogenobyrinate + 2 L-Glutamine + 2 ATP + 2 H2O <=> Hydrogenobyrinate a,c diamide + 2 Orthophosphate + 2 L-Glutamate + 2 ADP (R05224, EC 6.3.5.9). Catalysed by cobyrinic acid a,c-diamide synthase: HMPREF0409_00695.
* 5-Aminolevulinate => Porphobilinogen. 2 5-Aminolevulinate <=> Porphobilinogen + 2 H2O (R00036, EC 4.2.1.24). Catalysed by porphobilinogen synthase: HMPREF0409_00168.
* Hydroxymethylbilane => Uroporphyrinogen III. Hydroxymethylbilane <=> Uroporphyrinogen III + H2O (R03165, EC 4.2.1.75). Catalysed by uroporphyrinogen III methyltransferase / synthase: HMPREF0409_00496.
* Adenosyl cobyrinate a,c diamide => Adenosyl cobyrinate hexaamide. Adenosyl cobyrinate a,c diamide + 4 L-Glutamine + 4 ATP + 4 H2O <=> Adenosyl cobyrinate hexaamide + 4 L-Glutamate + 4 Orthophosphate + 4 ADP (R05225, EC 6.3.5.10). Catalysed by adenosylcobyric acid synthase: HMPREF0409_01981.
* Dimethylbenzimidazole => N1-(5-Phospho-alpha-D-ribosyl)-5,6-dimethylbenzimidazole. Nicotinate D-ribonucleotide + Dimethylbenzimidazole <=> Nicotinate + N1-(5-Phospho-alpha-D-ribosyl)-5,6-dimethylbenzimidazole + H+ (R04148, EC 2.4.2.21). Catalysed by nicotinate-nucleotide--dimethylbenzimidazole phosphoribosyltransferase: HMPREF0409_00618.
* Adenosine-GDP-cobinamide + alpha-Ribazole => Cobamide coenzyme. Cobamide coenzyme + GMP <=> Adenosine-GDP-cobinamide + alpha-Ribazole (R05223, EC 2.7.8.26). Catalysed by adenosylcobinamide-GDP ribazoletransferase: HMPREF0409_00620.

## Modules complete in this genome
* Cobalamin biosynthesis, cobyrinate a,c-diamide => cobalamin (M00122)
